Path2Models BMID000000142638: Naphthalene degradation
Organism: Mycobacterium tuberculosis (strain CCDC5079)
2 reactions and 3 genes.
The model assigns no subsystems; reactions are grouped by the KEGG pathway of their KEGG reaction, so a group may be only a fragment of its pathway. Arrows are two-way because the pipeline did not curate directions.

- H(+) + NADH(2-) + 1-naphthaldehyde ⇌ (1-naphthyl)methanol + NAD(+) in the intracellular. 1-hydroxymethylnaphthalene:NAD+ oxidoreductase (EC 1.1.1.1), encoded by CCDC5079_0704 or CCDC5079_1719 or CCDC5079_2842. KEGG R06917.
- H(+) + NADH(2-) + 2-naphthaldehyde ⇌ (2-naphthyl)methanol + NAD(+) in the intracellular. (2-naphthyl)methanol:NAD+ oxidoreductase (EC 1.1.1.1, 1.1.1.90), encoded by CCDC5079_0704 or CCDC5079_1719 or CCDC5079_2842. KEGG R06927.